AGORA2 Enterococcus faecalis 7330245 2: Fructose and mannose metabolism
Organism: Enterococcus faecalis 7330245 2
11 reactions and 10 genes.

1. D-Fructose 1-Phosphate D-Glyceraldehyde-3-Phosphate-Lyase, EC 4.1.2.13
   D-Fructose 1-phosphate ⇌ Dihydroxyacetone phosphate + D-Glyceraldehyde  (cytosol)
   Genes: Q9U_RS09635

2. Rhamnulose-1-phosphate aldolase, EC 4.1.2.19
   L-Rhamnulose 1-phosphate ⇌ Dihydroxyacetone phosphate + (S)-lactaldehyde  (cytosol)
   Genes: Q9U_RS05910

3. Hexokinase (D-Mannose:ATP), EC 2.7.1.1, 2.7.1.7
   ATP + D-Mannose → ADP + H+ + D-Mannose 6-phosphate  (cytosol)

4. Mannose-6-Phosphate Isomerase, EC 5.3.1.8
   D-Mannose 6-phosphate ⇌ D-Fructose 6-phosphate  (cytosol)
   Genes: Q9U_RS15015

5. mannitol-1-phosphate 5-dehydrogenase, EC 1.1.1.17
   D-Mannitol 1-phosphate + NAD+ ⇌ D-Fructose 6-phosphate + H+ + NADH  (cytosol)
   Genes: Q9U_RS05800

6. sorbitol-6-phosphate dehydrogenase, EC 1.1.1.140
   NAD+ + D-Sorbitol 6-phosphate ⇌ D-Fructose 6-phosphate + H+ + NADH  (cytosol)
   Genes: Q9U_RS03825

7. Phosphomannomutase, EC 5.4.2.8
   D-Mannose 1-phosphate ⇌ D-Mannose 6-phosphate  (cytosol)
   Genes: Q9U_RS14425

8. L-rhamnose isomerase, EC 5.3.1.14
   L-Rhamnose ⇌ L-Rhamnulose  (cytosol)
   Genes: Q9U_RS05905

9. rhamnulokinase, EC 2.7.1.5
   ATP + L-Rhamnulose → ADP + H+ + L-Rhamnulose 1-phosphate  (cytosol)
   Genes: Q9U_RS05900

10. xylose isomerase, EC 5.3.1.5
   D-glucose ⇌ D-Fructose  (cytosol)
   Genes: Q9U_RS08395

11. Hexokinase (D-Fructose:ATP), EC 2.7.1.1, 2.7.1.4
   ATP + D-Fructose → ADP + D-Fructose 6-phosphate + H+  (cytosol)
   Genes: Q9U_RS09670